One subsystem of bin_169 (David-Lee86/min-com-choc), a genome-scale metabolic model of an organism or community that the file does not name: 5 reactions and 1 gene.

1. rxn02261
   3-hydroxypropanoyl-CoA + H2O -> H+ + 3-hydroxypropanoate + coenzyme A  (cytosol)

2. 3-hydroxypropanoate:NAD+ oxidoreductase
   3-hydroxypropanoate + NAD+ <-> 3-oxopropanoate + NADH + H+  (cytosol)

3. 3-Oxopropanoate:NAD+ oxidoreductase (decarboxylating,
   3-oxopropanoate + coenzyme A + NAD(P)+ -> acetyl-CoA + CO2 + NAD(P)H  (cytosol)
   Genes: bin_169_contig48_111027_112532_-

4. 3-Hydroxypropionyl-CoA hydro-lyase
   3-hydroxypropanoyl-CoA <-> acryloyl-CoA + H2O  (cytosol)

5. RXN-10985
   acrylate + coenzyme A + H+ -> acryloyl-CoA + H2O  (cytosol)

Subsystem: acrylate degradation